Carbon metabolism - Sandaracinus amylolyticus
KEGG pathway samy01200
Organism: Sandaracinus amylolyticus (Prokaryotes > Bacteria > Myxococcota > Sandaracinus)
Projected from a reference pathway through KEGG orthologs, so not all of it need apply to this organism.
Class: Pathway map

[Pentose phosphate pathway (Pentose phosphate cycle) (module M00004, complete in this genome)]
1) beta-D-Glucose 6-phosphate => D-Glucono-1,5-lactone 6-phosphate. beta-D-Glucose 6-phosphate + NADP+ <=> D-Glucono-1,5-lactone 6-phosphate + NADPH + H+ (R02736, EC 1.1.1.363, 1.1.1.49). Catalysed by glucose-6-phosphate 1-dehydrogenase: DB32_005053, DB32_006980. Alternatively: beta-D-Glucose 6-phosphate + NAD+ <=> D-Glucono-1,5-lactone 6-phosphate + NADH + H+ (R10907, EC 1.1.1.363). Catalysed by glucose-6-phosphate 1-dehydrogenase: DB32_005053, DB32_006980.
2) D-Glucono-1,5-lactone 6-phosphate => 6-Phospho-D-gluconate. D-Glucono-1,5-lactone 6-phosphate + H2O <=> 6-Phospho-D-gluconate (R02035, EC 3.1.1.31). Catalysed by 6-phosphogluconolactonase: DB32_005056; 6-phosphogluconolactonase: DB32_000157.
3) 6-Phospho-D-gluconate => D-Ribulose 5-phosphate. 6-Phospho-D-gluconate + NADP+ <=> D-Ribulose 5-phosphate + CO2 + NADPH + H+ (R01528, EC 1.1.1.44). Catalysed by 6-phosphogluconate dehydrogenase: DB32_000092, DB32_005054. Alternatively: 6-Phospho-D-gluconate + NAD+ <=> D-Ribulose 5-phosphate + CO2 + NADH + H+ (R10221, EC 1.1.1.343). Catalysed by 6-phosphogluconate dehydrogenase: DB32_000092, DB32_005054.
4) D-Ribulose 5-phosphate <=> D-Xylulose 5-phosphate (R01529, EC 5.1.3.1). Catalysed by ribulose-phosphate 3-epimerase: DB32_007212.
5) From the product of step 3: D-Ribulose 5-phosphate <=> D-Ribose 5-phosphate. D-Ribose 5-phosphate <=> D-Ribulose 5-phosphate (R01056, EC 5.3.1.6). Catalysed by ribose 5-phosphate isomerase A: DB32_005055; ribose 5-phosphate isomerase B: DB32_003890.
6) D-Ribose 5-phosphate + D-Xylulose 5-phosphate <=> Sedoheptulose 7-phosphate + D-Glyceraldehyde 3-phosphate. Sedoheptulose 7-phosphate + D-Glyceraldehyde 3-phosphate <=> D-Ribose 5-phosphate + D-Xylulose 5-phosphate (R01641, EC 2.2.1.1). Catalysed by transketolase: DB32_005052, DB32_005931, DB32_005932.
7) Sedoheptulose 7-phosphate + D-Glyceraldehyde 3-phosphate <=> D-Erythrose 4-phosphate + D-Fructose 6-phosphate (R08575, EC 2.2.1.2). Catalysed by transaldolase: DB32_000201, DB32_001083.
8) D-Erythrose 4-phosphate + D-Xylulose 5-phosphate <=> D-Fructose 6-phosphate + D-Glyceraldehyde 3-phosphate. D-Fructose 6-phosphate + D-Glyceraldehyde 3-phosphate <=> D-Erythrose 4-phosphate + D-Xylulose 5-phosphate (R01067, EC 2.2.1.1). Catalysed by transketolase: DB32_005052, DB32_005931, DB32_005932.
9) D-Fructose 6-phosphate <=> alpha-D-Glucose 6-phosphate. alpha-D-Glucose 6-phosphate <=> D-Fructose 6-phosphate (R13199, EC 5.3.1.9). Catalysed by glucose-6-phosphate isomerase: DB32_005572.
10) alpha-D-Glucose 6-phosphate <=> beta-D-Glucose 6-phosphate (R02739, EC 5.3.1.9). Catalysed by glucose-6-phosphate isomerase: DB32_005572.

[Glycolysis (Embden-Meyerhof pathway), glucose => pyruvate (module M00001, complete in this genome)]
1) alpha-D-Glucose => alpha-D-Glucose 6-phosphate. ATP + alpha-D-Glucose <=> ADP + alpha-D-Glucose 6-phosphate (R01786, EC 2.7.1.2). Catalysed by glucokinase: DB32_004775.
2) alpha-D-Glucose 6-phosphate <=> D-Fructose 6-phosphate. Reaction R13199 (DB32_005572), as in step 9 of module M00004.
3) D-Fructose 6-phosphate => D-Fructose 1,6-bisphosphate. ATP + D-Fructose 6-phosphate <=> ADP + D-Fructose 1,6-bisphosphate (R00756, EC 2.7.1.11). Catalysed by 6-phosphofructokinase 1: DB32_001505, DB32_004930; ATP-dependent phosphofructokinase / diphosphate-dependent phosphofructokinase: DB32_006962.
4) D-Fructose 1,6-bisphosphate <=> Glycerone phosphate + D-Glyceraldehyde 3-phosphate (R01068, EC 4.1.2.13). Catalysed by fructose-bisphosphate aldolase, class I: DB32_000973.
5) Glycerone phosphate <=> D-Glyceraldehyde 3-phosphate. D-Glyceraldehyde 3-phosphate <=> Glycerone phosphate (R01015, EC 5.3.1.1). Catalysed by triosephosphate isomerase (TIM): DB32_003991.
6) D-Glyceraldehyde 3-phosphate <=> 3-Phospho-D-glyceroyl phosphate. D-Glyceraldehyde 3-phosphate + Orthophosphate + NAD+ <=> 3-Phospho-D-glyceroyl phosphate + NADH + H+ (R01061, EC 1.2.1.12). Catalysed by glyceraldehyde 3-phosphate dehydrogenase (phosphorylating): DB32_003993.
7) 3-Phospho-D-glyceroyl phosphate <=> 3-Phospho-D-glycerate. ATP + 3-Phospho-D-glycerate <=> ADP + 3-Phospho-D-glyceroyl phosphate (R01512, EC 2.7.2.3). Catalysed by phosphoglycerate kinase: DB32_003992.
8) 3-Phospho-D-glycerate <=> 2-Phospho-D-glycerate. 2-Phospho-D-glycerate <=> 3-Phospho-D-glycerate (R01518, EC 5.4.2.12). Catalysed by 2,3-bisphosphoglycerate-independent phosphoglycerate mutase: DB32_002440.
9) 2-Phospho-D-glycerate <=> Phosphoenolpyruvate. 2-Phospho-D-glycerate <=> Phosphoenolpyruvate + H2O (R00658, EC 4.2.1.11). Catalysed by enolase 1/2/3: DB32_004589.
10) Phosphoenolpyruvate => Pyruvate. ATP + Pyruvate <=> ADP + Phosphoenolpyruvate (R00200, EC 2.7.1.40). Catalysed by pyruvate kinase: DB32_008322.

[Citrate cycle (TCA cycle, Krebs cycle) (module M00009, complete in this genome)]
1) Acetyl-CoA + Oxaloacetate <=> Citrate. Citrate + CoA <=> Acetyl-CoA + H2O + Oxaloacetate (R00351, EC 2.3.3.1). Catalysed by citrate synthase: DB32_001770, DB32_006309, DB32_006310.
2) Citrate => Isocitrate. Citrate <=> cis-Aconitate + H2O (R01325, EC 4.2.1.3). Catalysed by aconitate hydratase: DB32_003399. Then: Isocitrate <=> cis-Aconitate + H2O (R01900, EC 4.2.1.3). Catalysed by aconitate hydratase: DB32_003399. Alternatively: Citrate <=> Isocitrate (R01324, EC 4.2.1.3). Catalysed by aconitate hydratase: DB32_003399.
3) Isocitrate => 2-Oxoglutarate. Isocitrate + NADP+ <=> Oxalosuccinate + NADPH + H+ (R01899, EC 1.1.1.42). Catalysed by isocitrate dehydrogenase: DB32_003678. Then: Oxalosuccinate <=> 2-Oxoglutarate + CO2 (R00268, EC 1.1.1.42). Catalysed by isocitrate dehydrogenase: DB32_003678. Alternatively: Isocitrate + NADP+ <=> 2-Oxoglutarate + CO2 + NADPH + H+ (R00267, EC 1.1.1.42). Catalysed by isocitrate dehydrogenase: DB32_003678.
4) 2-Oxoglutarate + Enzyme N6-(lipoyl)lysine => [Dihydrolipoyllysine-residue succinyltransferase] S-succinyldihydrolipoyllysine. 2-Oxoglutarate + Thiamin diphosphate <=> 3-Carboxy-1-hydroxypropyl-ThPP + CO2 (R00621, EC 1.2.4.2). Catalysed by 2-oxoglutarate dehydrogenase E1 component: DB32_002724. Then: 3-Carboxy-1-hydroxypropyl-ThPP + Enzyme N6-(lipoyl)lysine <=> [Dihydrolipoyllysine-residue succinyltransferase] S-succinyldihydrolipoyllysine + Thiamin diphosphate (R03316, EC 1.2.4.2). Catalysed by 2-oxoglutarate dehydrogenase E1 component: DB32_002724. Alternatively: 2-Oxoglutarate + Enzyme N6-(lipoyl)lysine <=> [Dihydrolipoyllysine-residue succinyltransferase] S-succinyldihydrolipoyllysine + CO2 (R01700, EC 1.2.4.2). Catalysed by 2-oxoglutarate dehydrogenase E1 component: DB32_002724.
5) [Dihydrolipoyllysine-residue succinyltransferase] S-succinyldihydrolipoyllysine => Succinyl-CoA + Enzyme N6-(dihydrolipoyl)lysine. Succinyl-CoA + Enzyme N6-(dihydrolipoyl)lysine <=> CoA + [Dihydrolipoyllysine-residue succinyltransferase] S-succinyldihydrolipoyllysine (R02570, EC 2.3.1.61). Catalysed by 2-oxoglutarate dehydrogenase E2 component (dihydrolipoamide succinyltransferase): DB32_002010.
6) Enzyme N6-(dihydrolipoyl)lysine => Enzyme N6-(lipoyl)lysine. Enzyme N6-(dihydrolipoyl)lysine + NAD+ <=> Enzyme N6-(lipoyl)lysine + NADH + H+ (R07618, EC 1.8.1.4). Catalysed by dihydrolipoyl dehydrogenase: DB32_005885.
7) Succinyl-CoA <=> Succinate. ATP + Succinate + CoA <=> ADP + Orthophosphate + Succinyl-CoA (R00405, EC 6.2.1.5). Catalysed by succinyl-CoA synthetase alpha subunit: DB32_003681; succinyl-CoA synthetase beta subunit: DB32_003680.
8) Succinate <=> Fumarate. Quinone + Succinate <=> Hydroquinone + Fumarate (R02164, EC 1.3.5.1). Catalysed by succinate dehydrogenase flavoprotein subunit: DB32_005587; succinate dehydrogenase iron-sulfur subunit: DB32_005588; succinate dehydrogenase cytochrome b subunit: DB32_002692, DB32_005586.
9) Fumarate <=> (S)-Malate. (S)-Malate <=> Fumarate + H2O (R01082, EC 4.2.1.2). Catalysed by fumarate hydratase, class I: DB32_004722; fumarate hydratase, class II: DB32_004719.
10) (S)-Malate <=> Oxaloacetate. (S)-Malate + NAD+ <=> Oxaloacetate + NADH + H+ (R00342, EC 1.1.1.37). Catalysed by malate dehydrogenase: DB32_003679.

[Glyoxylate cycle (module M00012, complete in this genome)]
1) Acetyl-CoA + Oxaloacetate <=> Citrate. Reaction R00351 (DB32_001770, DB32_006309, DB32_006310), as in step 1 of module M00009.
2) Citrate => cis-Aconitate. Reaction R01325 (DB32_003399), as in step 2 of module M00009.
3) cis-Aconitate => Isocitrate. Reaction R01900 (DB32_003399), as in step 2 of module M00009.
4) Isocitrate => Glyoxylate. Isocitrate <=> Succinate + Glyoxylate (R00479, EC 4.1.3.1). Catalysed by isocitrate/methylisocitrate lyase: DB32_008664.
5) Acetyl-CoA + Glyoxylate <=> (S)-Malate. (S)-Malate + CoA <=> Acetyl-CoA + H2O + Glyoxylate (R00472, EC 2.3.3.9). Catalysed by malate synthase: DB32_008663.
6) (S)-Malate <=> Oxaloacetate. Reaction R00342 (DB32_003679), as in step 10 of module M00009.

[Glycine cleavage system (module M00621, complete in this genome)]
1) Glycine + Lipoylprotein <=> [Protein]-S8-aminomethyldihydrolipoyllysine + CO2 (R03425, EC 1.4.4.2). Catalysed by glycine cleavage system P protein (glycine dehydrogenase) subunit 1: DB32_005158; glycine cleavage system P protein (glycine dehydrogenase) subunit 2: DB32_008691.
2) [Protein]-S8-aminomethyldihydrolipoyllysine + Tetrahydrofolate <=> Dihydrolipoylprotein + 5,10-Methylenetetrahydrofolate + Ammonia (R04125, EC 2.1.2.10). Catalysed by glycine cleavage system T protein (aminomethyltransferase): DB32_005156.
3) Dihydrolipoylprotein => Lipoylprotein. Dihydrolipoylprotein + NAD+ <=> Lipoylprotein + NADH + H+ (R03815, EC 1.8.1.4). Catalysed by dihydrolipoyl dehydrogenase: DB32_005885.
4) From the substrate of step 2: Glycine + Tetrahydrofolate => Ammonia + 5,10-Methylenetetrahydrofolate. Glycine + Tetrahydrofolate + NAD+ <=> 5,10-Methylenetetrahydrofolate + Ammonia + CO2 + NADH + H+ (R01221, EC 1.4.1.27). Catalysed by glycine cleavage system P protein (glycine dehydrogenase) subunit 1: DB32_005158; glycine cleavage system P protein (glycine dehydrogenase) subunit 2: DB32_008691; dihydrolipoyl dehydrogenase: DB32_005885; glycine cleavage system T protein (aminomethyltransferase): DB32_005156; glycine cleavage system H protein: DB32_005157.

[Cysteine biosynthesis, serine => cysteine (module M00021, complete in this genome)]
1) L-Serine => O-Acetyl-L-serine. L-Serine + Acetyl-CoA <=> O-Acetyl-L-serine + CoA (R00586, EC 2.3.1.30). Catalysed by serine O-acetyltransferase: DB32_003078.
2) O-Acetyl-L-serine + Hydrogen sulfide => L-Cysteine. O-Acetyl-L-serine + Hydrogen sulfide <=> L-Cysteine + Acetate (R00897, EC 2.5.1.47). Catalysed by cysteine synthase: DB32_003964, DB32_005101, DB32_006298.

[Reductive pentose phosphate cycle (Calvin cycle) (module M00165, partly present)]
1) CO2 + D-Ribulose 1,5-bisphosphate => 3-Phospho-D-glycerate. Reaction R00024. No gene is listed for this step.
2) 3-Phospho-D-glycerate <=> 3-Phospho-D-glyceroyl phosphate. Reaction R01512 (DB32_003992), as in step 7 of module M00001.
3) 3-Phospho-D-glyceroyl phosphate <=> D-Glyceraldehyde 3-phosphate. Reaction R01061 (DB32_003993), as in step 6 of module M00001.
4) D-Glyceraldehyde 3-phosphate <=> Glycerone phosphate. Reaction R01015 (DB32_003991), as in step 5 of module M00001.
5) D-Glyceraldehyde 3-phosphate + Glycerone phosphate <=> D-Fructose 1,6-bisphosphate. Reaction R01068 (DB32_000973), as in step 4 of module M00001.
6) D-Fructose 1,6-bisphosphate => D-Fructose 6-phosphate. D-Fructose 1,6-bisphosphate + H2O <=> D-Fructose 6-phosphate + Orthophosphate (R00762, EC 3.1.3.11). Catalysed by fructose-1,6-bisphosphatase I: DB32_006958.
7) D-Fructose 6-phosphate + D-Glyceraldehyde 3-phosphate <=> D-Erythrose 4-phosphate + D-Xylulose 5-phosphate. Reaction R01067 (DB32_005052, DB32_005931, DB32_005932), as in step 8 of module M00004.
8) D-Erythrose 4-phosphate + Glycerone phosphate => Sedoheptulose 1,7-bisphosphate. Sedoheptulose 1,7-bisphosphate <=> Glycerone phosphate + D-Erythrose 4-phosphate (R01829, EC 4.1.2.13). Catalysed by fructose-bisphosphate aldolase, class I: DB32_000973.
9) From the product of step 7: D-Erythrose 4-phosphate + D-Fructose 6-phosphate <=> Sedoheptulose 7-phosphate + D-Glyceraldehyde 3-phosphate. Reaction R08575 (DB32_000201, DB32_001083), as in step 7 of module M00004.
10) From the product of step 8: Sedoheptulose 1,7-bisphosphate => Sedoheptulose 7-phosphate. Reaction R01845. No gene is listed for this step.
11) Sedoheptulose 7-phosphate + D-Glyceraldehyde 3-phosphate <=> D-Ribose 5-phosphate + D-Xylulose 5-phosphate. Reaction R01641 (DB32_005052, DB32_005931, DB32_005932), as in step 6 of module M00004.
12) D-Ribose 5-phosphate <=> D-Ribulose 5-phosphate. Reaction R01056 (DB32_005055, DB32_003890), as in step 5 of module M00004.
13) From the product of step 11: D-Xylulose 5-phosphate <=> D-Ribulose 5-phosphate. Reaction R01529 (DB32_007212), as in step 4 of module M00004.
14) D-Ribulose 5-phosphate => D-Ribulose 1,5-bisphosphate. Reaction R01523. No gene is listed for this step.

[Dicarboxylate-hydroxybutyrate cycle (module M00374, partly present)]
1) Acetyl-CoA <=> Pyruvate. Reaction R01196. No gene is listed for this step.
2) Pyruvate => Phosphoenolpyruvate. ATP + Pyruvate + H2O <=> AMP + Phosphoenolpyruvate + Orthophosphate (R00199, EC 2.7.9.2). Catalysed by pyruvate, water dikinase: DB32_006869.
3) Phosphoenolpyruvate => Oxaloacetate. Orthophosphate + Oxaloacetate <=> H2O + Phosphoenolpyruvate + CO2 (R00345, EC 4.1.1.31). Catalysed by phosphoenolpyruvate carboxylase: DB32_003072.
4) Oxaloacetate <=> (S)-Malate. Reaction R00342 (DB32_003679), as in step 10 of module M00009.
5) (S)-Malate <=> Fumarate. Reaction R01082 (DB32_004722, DB32_004719), as in step 9 of module M00009.
6) Fumarate <=> Succinate. Reaction R02164 (DB32_005587, DB32_005588, DB32_002692, DB32_005586), as in step 8 of module M00009.
7) Succinate <=> Succinyl-CoA. Reaction R00405 (DB32_003681, DB32_003680), as in step 7 of module M00009.
8) Succinyl-CoA => Succinate semialdehyde. Reaction R09280. No gene is listed for this step.
9) Succinate semialdehyde <=> 4-Hydroxybutanoic acid. Reaction R09281. No gene is listed for this step.
10) 4-Hydroxybutanoic acid => 4-Hydroxybutyryl-CoA. Reaction R09279. No gene is listed for this step.
11) 4-Hydroxybutyryl-CoA <=> Crotonoyl-CoA. 4-Hydroxybutyryl-CoA <=> Crotonoyl-CoA + H2O (R10782, EC 4.2.1.120). Catalysed by 4-hydroxybutyryl-CoA dehydratase / vinylacetyl-CoA-Delta-isomerase: DB32_005276.
12) Crotonoyl-CoA <=> (S)-3-Hydroxybutanoyl-CoA. (S)-3-Hydroxybutanoyl-CoA <=> Crotonoyl-CoA + H2O (R03026, EC 4.2.1.150, 4.2.1.17). Catalysed by short-chain-enoyl-CoA hydratase: DB32_004171, DB32_007261; 3-hydroxyacyl-CoA dehydrogenase / enoyl-CoA hydratase / 3-hydroxybutyryl-CoA epimerase: DB32_001948.
13) (S)-3-Hydroxybutanoyl-CoA <=> Acetoacetyl-CoA. (S)-3-Hydroxybutanoyl-CoA + NAD+ <=> Acetoacetyl-CoA + NADH + H+ (R01975, EC 1.1.1.35). Catalysed by 3-hydroxyacyl-CoA dehydrogenase / enoyl-CoA hydratase / 3-hydroxybutyryl-CoA epimerase: DB32_001948; 3-hydroxyacyl-CoA dehydrogenase: DB32_005855.
14) Acetoacetyl-CoA <=> Acetyl-CoA. 2 Acetyl-CoA <=> CoA + Acetoacetyl-CoA (R00238, EC 2.3.1.9). Catalysed by acetyl-CoA C-acetyltransferase: DB32_000278, DB32_001564, DB32_004176, DB32_008463.

[Reductive citrate cycle (Arnon-Buchanan cycle) (module M00173, partly present)]
1) Acetyl-CoA <=> Pyruvate. Reaction R01196 or R10866. No gene is listed for this step.
2) Pyruvate => Phosphoenolpyruvate. Reaction R00199 (DB32_006869), as in step 2 of module M00374. Alternatively: ATP + Pyruvate + Orthophosphate <=> AMP + Phosphoenolpyruvate + Diphosphate (R00206, EC 2.7.9.1). Catalysed by pyruvate, orthophosphate dikinase: DB32_000604, DB32_003748.
3) Phosphoenolpyruvate => Oxaloacetate. Reaction R00345 (DB32_003072), as in step 3 of module M00374.
- Alternative to steps 2-3: Pyruvate => Oxaloacetate. ATP + Pyruvate + HCO3- <=> ADP + Orthophosphate + Oxaloacetate (R00344, EC 6.4.1.1). Catalysed by pyruvate carboxylase: DB32_005317.
4) Oxaloacetate <=> (S)-Malate. Reaction R00342 (DB32_003679), as in step 10 of module M00009.
5) (S)-Malate <=> Fumarate. Reaction R01082 (DB32_004722, DB32_004719), as in step 9 of module M00009.
6) Fumarate <=> Succinate. Reaction R02164 (DB32_005587, DB32_005588, DB32_002692, DB32_005586), as in step 8 of module M00009.
7) Succinate <=> Succinyl-CoA. Reaction R00405 (DB32_003681, DB32_003680), as in step 7 of module M00009.
8) Succinyl-CoA <=> 2-Oxoglutarate. Reaction R01197. No gene is listed for this step.
9) 2-Oxoglutarate <=> Isocitrate. Reaction R00267 (DB32_003678), as in step 3 of module M00009.
10) Isocitrate => cis-Aconitate. Reaction R01900 (DB32_003399), as in step 2 of module M00009.
11) cis-Aconitate => Citrate. Reaction R01325 (DB32_003399), as in step 2 of module M00009.
12) Citrate => (3S)-Citryl-CoA. Reaction R01322. No gene is listed for this step.
13) (3S)-Citryl-CoA => Oxaloacetate + Acetyl-CoA. Reaction R00354. No gene is listed for this step.

[Formaldehyde assimilation, serine pathway (module M00346, partly present)]
1) Glycine => L-Serine. 5,10-Methylenetetrahydrofolate + Glycine + H2O <=> Tetrahydrofolate + L-Serine (R00945, EC 2.1.2.1). Catalysed by glycine hydroxymethyltransferase: DB32_004249.
2) L-Serine => Hydroxypyruvate. L-Serine + Glyoxylate <=> Hydroxypyruvate + Glycine (R00588, EC 2.6.1.45). Catalysed by alanine-glyoxylate transaminase / serine-glyoxylate transaminase / serine-pyruvate transaminase: DB32_002085, DB32_007915.
3) Hydroxypyruvate => D-Glycerate. Reaction R01388. No gene is listed for this step.
4) D-Glycerate => 2-Phospho-D-glycerate. D-Glycerate + ATP <=> 2-Phospho-D-glycerate + ADP (R08572, EC 2.7.1.165). Catalysed by glycerate 2-kinase: DB32_003403.
5) 2-Phospho-D-glycerate <=> Phosphoenolpyruvate. Reaction R00658 (DB32_004589), as in step 9 of module M00001.
6) Phosphoenolpyruvate => Oxaloacetate. Reaction R00345 (DB32_003072), as in step 3 of module M00374.
7) Oxaloacetate <=> (S)-Malate. Reaction R00342 (DB32_003679), as in step 10 of module M00009.
8) (S)-Malate => L-Malyl-CoA. Reaction R01256. No gene is listed for this step.
9) L-Malyl-CoA <=> Glyoxylate. Reaction R00473. No gene is listed for this step.
10) Glyoxylate => Glycine. Reaction R00588 (DB32_002085, DB32_007915), as in step 2 of module M00346.

[Serine biosynthesis, glycerate-3P => serine (module M00020, partly present)]
1) 3-Phospho-D-glycerate => 3-Phosphonooxypyruvate. 3-Phospho-D-glycerate + NAD+ <=> 3-Phosphonooxypyruvate + NADH + H+ (R01513, EC 1.1.1.95). Catalysed by D-3-phosphoglycerate dehydrogenase / 2-oxoglutarate reductase: DB32_002092, DB32_003763.
2) 3-Phosphonooxypyruvate => O-Phospho-L-serine. O-Phospho-L-serine + 2-Oxoglutarate <=> 3-Phosphonooxypyruvate + L-Glutamate (R04173, EC 2.6.1.52). Catalysed by phosphoserine aminotransferase: DB32_008657.
3) O-Phospho-L-serine => L-Serine. Reaction R00582. No gene is listed for this step.

[Further reactions]
- Acetyl-CoA => Malonyl-CoA. ATP + Acetyl-CoA + HCO3- <=> ADP + Orthophosphate + Malonyl-CoA (R00742, EC 6.4.1.2). Catalysed by acetyl-CoA carboxylase, biotin carboxylase subunit: DB32_003311, DB32_004726, DB32_005188; acetyl-CoA carboxylase carboxyl transferase subunit alpha: DB32_004500; acetyl-CoA carboxylase carboxyl transferase subunit beta: DB32_003326; acetyl-CoA carboxylase biotin carboxyl carrier protein: DB32_003312, DB32_004728.
- 3-Hydroxypropionyl-CoA => Propenoyl-CoA. 3-Hydroxypropionyl-CoA <=> Propenoyl-CoA + H2O (R03045, EC 4.2.1.17). Catalysed by 3-hydroxyacyl-CoA dehydrogenase / enoyl-CoA hydratase / 3-hydroxybutyryl-CoA epimerase: DB32_001948.
- Propanoyl-CoA => (S)-Methylmalonyl-CoA. ATP + Propanoyl-CoA + HCO3- <=> ADP + Orthophosphate + (S)-Methylmalonyl-CoA (R01859, EC 6.4.1.3). Catalysed by propionyl-CoA carboxylase beta subunit: DB32_004905.
- (R)-Methylmalonyl-CoA <=> Succinyl-CoA (R00833, EC 5.4.99.2). Catalysed by methylmalonyl-CoA mutase: DB32_003976, DB32_003977.
- Hydrogen peroxide => Oxygen. 2 Hydrogen peroxide <=> Oxygen + 2 H2O (R00009, EC 1.11.1.6). Catalysed by catalase: DB32_001550.
- Glyoxylate + L-Glutamate => 2-Oxoglutarate + Glycine. Glycine + 2-Oxoglutarate <=> Glyoxylate + L-Glutamate (R00372, EC 2.6.1.44). Catalysed by alanine-glyoxylate transaminase / serine-glyoxylate transaminase / serine-pyruvate transaminase: DB32_002085, DB32_007915.
- Glyoxylate => Glycine. L-Alanine + Glyoxylate <=> Pyruvate + Glycine (R00369, EC 2.6.1.44). Catalysed by alanine-glyoxylate transaminase / serine-glyoxylate transaminase / serine-pyruvate transaminase: DB32_002085, DB32_007915.
- (S)-Malate <=> Pyruvate. (S)-Malate + NAD+ <=> Pyruvate + CO2 + NADH + H+ (R00214, EC 1.1.1.38). Catalysed by malate dehydrogenase (oxaloacetate-decarboxylating): DB32_005204.
- Acetate <=> Acetyl phosphate. ATP + Acetate <=> ADP + Acetyl phosphate (R00315, EC 2.7.2.1). Catalysed by acetate kinase: DB32_008920.
- Acetate => Acetyl-CoA. ATP + Acetate + CoA <=> AMP + Diphosphate + Acetyl-CoA (R00235, EC 6.2.1.1). Catalysed by acetyl-CoA synthetase: DB32_007268.
- Formate + Tetrahydrofolate => 10-Formyltetrahydrofolate. Tetrahydrofolate + Formate + ATP <=> ADP + Orthophosphate + 10-Formyltetrahydrofolate (R00943, EC 6.3.4.3). Catalysed by formate--tetrahydrofolate ligase: DB32_005249.
- 10-Formyltetrahydrofolate => 5,10-Methenyltetrahydrofolate. 5,10-Methenyltetrahydrofolate + H2O <=> 10-Formyltetrahydrofolate + H+ (R01655, EC 3.5.4.9). Catalysed by methylenetetrahydrofolate dehydrogenase (NADP+) / methenyltetrahydrofolate cyclohydrolase: DB32_003729.
- 5,10-Methenyltetrahydrofolate => 5,10-Methylenetetrahydrofolate. 5,10-Methylenetetrahydrofolate + NADP+ <=> 5,10-Methenyltetrahydrofolate + NADPH (R01220, EC 1.5.1.5). Catalysed by methylenetetrahydrofolate dehydrogenase (NADP+) / methenyltetrahydrofolate cyclohydrolase: DB32_003729.
- Propanoyl-CoA => Propenoyl-CoA. Electron-transferring flavoprotein + Propanoyl-CoA <=> Reduced electron-transferring flavoprotein + Propenoyl-CoA (R04432, EC 1.3.8.1). Catalysed by butyryl-CoA dehydrogenase: DB32_003026.
- Propanoyl-CoA => Propenoyl-CoA. Propanoyl-CoA + Oxygen <=> Propenoyl-CoA + Hydrogen peroxide (R12356, EC 1.3.3.6). Catalysed by acyl-CoA oxidase: DB32_007526.
- 3-Oxopropanoate => Acetyl-CoA. 3-Oxopropanoate + CoA + NAD+ <=> Acetyl-CoA + CO2 + NADH + H+ (R00705, EC 1.2.1.18, 1.2.1.27). Catalysed by malonate-semialdehyde dehydrogenase (acetylating) / methylmalonate-semialdehyde dehydrogenase: DB32_002170.
- 3-Oxopropanoate => Acetyl-CoA. 3-Oxopropanoate + CoA + NADP+ <=> Acetyl-CoA + CO2 + NADPH + H+ (R00706, EC 1.2.1.18). Catalysed by malonate-semialdehyde dehydrogenase (acetylating) / methylmalonate-semialdehyde dehydrogenase: DB32_002170.
- 2-Dehydro-3-deoxy-6-phospho-D-gluconate <=> D-Glyceraldehyde 3-phosphate + Pyruvate (R05605, EC 4.1.2.14). Catalysed by 2-dehydro-3-deoxyphosphogluconate aldolase / (4S)-4-hydroxy-2-oxoglutarate aldolase: DB32_007877.
- Oxaloacetate => Phosphoenolpyruvate. ATP + Oxaloacetate <=> ADP + Phosphoenolpyruvate + CO2 (R00341, EC 4.1.1.49). Catalysed by phosphoenolpyruvate carboxykinase (ATP): DB32_005604.
- D-Ribose 5-phosphate <=> 5-Phospho-alpha-D-ribose 1-diphosphate. ATP + D-Ribose 5-phosphate <=> AMP + 5-Phospho-alpha-D-ribose 1-diphosphate (R01049, EC 2.7.6.1). Catalysed by ribose-phosphate pyrophosphokinase: DB32_000588, DB32_004856, DB32_005289.
- 2-Oxoglutarate <=> L-Glutamate. L-Glutamate + NADP+ + H2O <=> 2-Oxoglutarate + Ammonia + NADPH + H+ (R00248, EC 1.4.1.3). Catalysed by glutamate dehydrogenase (NAD(P)+): DB32_004747, DB32_008602, DB32_008789.
- (Z)-But-2-ene-1,2,3-tricarboxylate <=> (2S,3R)-3-Hydroxybutane-1,2,3-tricarboxylate. (2S,3R)-3-Hydroxybutane-1,2,3-tricarboxylate <=> (Z)-But-2-ene-1,2,3-tricarboxylate + H2O (R04425, EC 4.2.1.99). Catalysed by aconitate hydratase A / 2-methylisocitrate dehydratase: DB32_003399.
- Pyruvate => Acetyl-CoA. Pyruvate + CoA + NAD+ <=> Acetyl-CoA + CO2 + NADH + H+ (R00209, EC 1.2.1.104). Catalysed by pyruvate dehydrogenase E1 component subunit alpha: DB32_000883, DB32_001914, DB32_005884; pyruvate dehydrogenase E1 component subunit beta: DB32_000882, DB32_001915; dihydrolipoyl dehydrogenase: DB32_005885; pyruvate dehydrogenase E2 component (dihydrolipoyllysine-residue acetyltransferase): DB32_000881, DB32_001916.
- Butanoyl-CoA => Crotonoyl-CoA. Butanoyl-CoA + FAD <=> FADH2 + Crotonoyl-CoA (R01175, EC 1.3.3.6, 1.3.8.1). Catalysed by acyl-CoA oxidase: DB32_007526; butyryl-CoA dehydrogenase: DB32_003026.
- (S)-3-Hydroxybutanoyl-CoA <=> Acetoacetyl-CoA. (S)-3-Hydroxybutanoyl-CoA + NADP+ <=> Acetoacetyl-CoA + NADPH + H+ (R01976, EC 1.1.1.157). Catalysed by 3-hydroxybutyryl-CoA dehydrogenase: DB32_002213, DB32_002905, DB32_004172.
- 2-Oxoglutarate => Succinyl-CoA. 2-Oxoglutarate + CoA + NAD+ <=> Succinyl-CoA + CO2 + NADH + H+ (R08549, EC 1.2.1.105). Catalysed by 2-oxoglutarate dehydrogenase E1 component: DB32_002724; dihydrolipoyl dehydrogenase: DB32_005885; 2-oxoglutarate dehydrogenase E2 component (dihydrolipoamide succinyltransferase): DB32_002010.
- alpha-D-Glucose 6-phosphate <=> beta-D-Fructose 6-phosphate (R02740, EC 5.3.1.9). Catalysed by glucose-6-phosphate isomerase: DB32_005572.
- L-Serine => Ammonia + Pyruvate. L-Serine <=> Pyruvate + Ammonia (R00220, EC 4.3.1.17, 4.3.1.19). Catalysed by L-serine dehydratase: DB32_006353; threonine dehydratase: DB32_003121.
- D-Gluconic acid => 6-Phospho-D-gluconate. ATP + D-Gluconic acid <=> ADP + 6-Phospho-D-gluconate (R01737, EC 2.7.1.12). Catalysed by gluconokinase: DB32_000093.
- Formaldehyde => Formate. S-Formylglutathione + H2O <=> Formate + Glutathione (R00527, EC 3.1.2.12). Catalysed by S-formylglutathione hydrolase: DB32_000217.
- Formaldehyde => Formate. S-(Hydroxymethyl)glutathione + NAD+ <=> S-Formylglutathione + NADH + H+ (R06983, EC 1.1.1.284). Catalysed by S-(hydroxymethyl)glutathione dehydrogenase / alcohol dehydrogenase: DB32_000216.
- D-Glucono-1,5-lactone => D-Gluconic acid. D-Glucono-1,5-lactone + H2O <=> D-Gluconic acid (R01519, EC 3.1.1.17). Catalysed by gluconolactonase: DB32_008325.

[Modules complete in this genome]
- Cysteine biosynthesis, serine => cysteine (M00021)
- Citrate cycle, first carbon oxidation, oxaloacetate => 2-oxoglutarate (M00010)
- Citrate cycle, second carbon oxidation, 2-oxoglutarate => oxaloacetate (M00011)
- Glyoxylate cycle (M00012)
- Glycolysis, core module involving three-carbon compounds (M00002)
- Pentose phosphate pathway (Pentose phosphate cycle) (M00004)
- PRPP biosynthesis, ribose-5P => PRPP (M00005)
- Pentose phosphate pathway, oxidative phase, glucose-6P => ribulose-5P (M00006)
- Glycolysis (Embden-Meyerhof pathway), glucose => pyruvate (M00001)
- Pentose phosphate pathway, non-oxidative phase, fructose-6P => ribose-5P (M00007)
- Citrate cycle (TCA cycle, Krebs cycle) (M00009)
- Glycine cleavage system (M00621)
- CAM (Crassulacean acid metabolism), dark (M00168)
- Pyruvate oxidation, pyruvate => acetyl-CoA (M00307)
